EMBL GEMs Shuttleworthia satelles DSM 14600: Folate Metabolism
Organism: Shuttleworthia satelles DSM 14600
9 reactions and 6 genes.
The model file names no subsystems; reactions are grouped by the subsystem or pathway that their identifiers have in BiGG, VMH, KEGG or MetaCyc, so a group may be only a fragment of its pathway.

- NADPH + Folate => 7,8-Dihydrofolate + NADP+ in the cytosol. Folate reductase (EC 1.5.1.3), encoded by WP_006906436.1.
- Glycolaldehyde + H2O + NAD+ => Glycolate + 2 H+ + NADH in the cytosol. Glycolaldehyde dehydrogenase (EC 1.2.1.21), no gene assigned.
- 5,10-Methylenetetrahydrofolate + NADP+ <=> 5,10-Methenyltetrahydrofolate + NADPH in the cytosol. Methylenetetrahydrofolate dehydrogenase (NADP) (EC 1.5.1.5), encoded by WP_006906145.1.
- H2O + 5,10-Methenyltetrahydrofolate <=> 10-Formyltetrahydrofolate + H+ in the cytosol. Methenyltetrahydrofolate cyclohydrolase (EC 3.5.4.9), encoded by WP_006906144.1 or WP_006906145.1.
- H2O + 5,10-Methenyltetrahydrofolate => 5-Formyltetrahydrofolate + H+ in the cytosol. Tetrahydrofolate aminomethyltransferase (EC 2.1.2.10), encoded by WP_006905751.1.
- 5-Formyltetrahydrofolate + ATP => ADP + 5,10-Methenyltetrahydrofolate + Phosphate in the cytosol. 5 formethyltetrahydrofolate cyclo ligase (EC 6.3.3.2), encoded by WP_006906231.1.
- 5-Formyltetrahydrofolate + L-Glutamate + H+ => 5,6,7,8-Tetrahydrofolate + N-Formyl-L-glutamate in the cytosol. 5-Formyltetrahydrofolate (EC 2.1.2.5), no gene assigned.
- ATP + Formate + 5,6,7,8-Tetrahydrofolate => 10-Formyltetrahydrofolate + ADP + Phosphate in the cytosol. Formate-tetrahydrofolate ligase (EC 6.3.4.3), encoded by WP_006906144.1.
- 2 H+ + 5,10-Methylenetetrahydrofolate + NADPH => 5-Methyltetrahydrofolate + NADP+ in the cytosol. 5 10 methylenetetrahydrofolatereductase  NADPH (EC 1.5.1.20), encoded by WP_006907037.1.

Genes: WP_006906436.1, WP_006906231.1, WP_006906144.1, WP_006906145.1, WP_006907037.1, WP_006905751.1